Pseudomonas_E_qingdaonensis_S5_bc5_testmultiplegenomes (TheMEMOLab/SalmonMicrobialGenomeAtlas_SMGA): Streptomycin biosynthesis
Organism: an organism or community that the file does not name
6 reactions and 8 genes.
The model file names no subsystems; reactions are grouped by the subsystem or pathway that their identifiers have in BiGG, VMH, KEGG or MetaCyc, so a group may be only a fragment of its pathway.

1. ATP D glucose 6 phosphotransferase, EC 2.7.1.1, 2.7.1.2
   ATP + D-Glucose <-> H+ + ADP + D-Glucose 6-phosphate  (cytosol)
   Genes: Pseudomonas_E_qingdaonensis_S5_bc5__testmultiplegenomes.RAST.CDS.276

2. 1D myo Inositol 3 phosphate phosphohydrolase, EC 3.1.3.25
   H2O + 1D-myo-Inositol 3-phosphate -> Phosphate + Myo-Inositol  (cytosol)
   Genes: Pseudomonas_E_qingdaonensis_S5_bc5__testmultiplegenomes.RAST.CDS.105 or Pseudomonas_E_qingdaonensis_S5_bc5__testmultiplegenomes.RAST.CDS.106

3. dTTP alpha D glucose 1 phosphate thymidylyltransferase, EC 2.7.7.24
   D-Glucose 1-phosphate + DTTP -> Diphosphate + DTDPglucose  (cytosol)
   Genes: Pseudomonas_E_qingdaonensis_S5_bc5__testmultiplegenomes.RAST.CDS.5595

4. dTDPglucose 4 6 hydro lyase, EC 4.2.1.46
   DTDPglucose -> H2O + DTDP-4-dehydro-6-deoxy-D-glucose  (cytosol)
   Genes: Pseudomonas_E_qingdaonensis_S5_bc5__testmultiplegenomes.RAST.CDS.5596

5. dTDP 4 dehydro 6 deoxy D glucose 3 5 epimerase, EC 5.1.3.13
   DTDP-4-dehydro-6-deoxy-D-glucose <-> DTDP-4-dehydro-6-deoxy-L-mannose  (cytosol)
   Genes: Pseudomonas_E_qingdaonensis_S5_bc5__testmultiplegenomes.RAST.CDS.5594

6. dTDP 6 deoxy L mannose NADP plus 4 oxidoreductase, EC 1.1.1.133
   NADP+ + DTDP-L-rhamnose <-> H+ + NADPH + DTDP-4-dehydro-6-deoxy-L-mannose  (cytosol)
   Genes: Pseudomonas_E_qingdaonensis_S5_bc5__testmultiplegenomes.RAST.CDS.5593 or Pseudomonas_E_qingdaonensis_S5_bc5__testmultiplegenomes.RAST.CDS.4494